Cardiolipin Biosynthesis CL(14:0/16:0/18:1(9Z)/22:1(13Z)) (SMP0096568, PW097591)

Organism: Drosophila melanogaster
Category: Metabolic

Steps:
1. NADH + Dihydroxyacetone phosphate + Hydrogen Ion => NAD + Glycerol 3-phosphate; enzyme: Glycerol-3-phosphate dehydrogenase [NAD(+)], cytoplasmic (Gpdh)
2. Tetradecanoyl-CoA + Glycerol 3-phosphate => Coenzyme A + LPA(14:0/0:0); enzyme: BcDNA.GH07066 (mino)
3. Palmityl-CoA + LPA(14:0/0:0) => Coenzyme A + PA(14:0/16:0); enzyme: 1-acyl-sn-glycerol-3-phosphate acyltransferase (Agpat1)
4. Transport: PA(14:0/16:0) [Mitochondrial Outer Membrane] => PA(14:0/16:0) [Mitochondrial Inner Membrane]
5. Cytidine triphosphate + PA(14:0/16:0) => CDP-DG(14:0/16:0) + Pyrophosphate; enzyme: Phosphatidate cytidylyltransferase (CdsA-RA); EC 2.7.7.41
6. CDP-DG(14:0/16:0) + Glycerol 3-phosphate => PGP(14:0/16:0) + Cytidine monophosphate; enzyme: CDP-diacylglycerol--glycerol-3-phosphate 3-phosphatidyltransferase (PL D); EC 2.7.8.5
7. PGP(14:0/16:0) + Water => PG(14:0/16:0) + Phosphate; enzyme: Phosphatidylglycerophosphatase and protein-tyrosine phosphatase 1 (PTPMT1)
8. CDP-DG(18:1(9Z)/22:1(13Z)) + PG(14:0/16:0) => CL(14:0/16:0/18:1(9Z)/22:1(13Z)) + Cytidine monophosphate; enzyme: Probable cardiolipin synthase (CMP-forming) (CLS)

Linked pathways:
Glycolysis via Dihydroxyacetone phosphate

Proteins:
Phosphatidate cytidylyltransferase (CdsA-RA, B6IDT4); BcDNA.GH07066 (mino, Q9Y137); 1-acyl-sn-glycerol-3-phosphate acyltransferase (Agpat1, Q9VYJ4); Glycerol-3-phosphate dehydrogenase [NAD(+)], cytoplasmic (Gpdh, Q9VML0); CDP-diacylglycerol--glycerol-3-phosphate 3-phosphatidyltransferase (PL D, Q9VE36); Phosphatidylglycerophosphatase and protein-tyrosine phosphatase 1 (PTPMT1, Q9VCI6); Probable cardiolipin synthase (CMP-forming) (CLS, Q9VBN4)

Metabolites:
CDP-DG(14:0/16:0); CDP-DG(18:1(9Z)/22:1(13Z)); CL(14:0/16:0/18:1(9Z)/22:1(13Z)); Coenzyme A; Cytidine monophosphate; Cytidine triphosphate; Dihydroxyacetone phosphate; Glycerol 3-phosphate; Hydrogen Ion; LPA(14:0/0:0); NAD; NADH; PA(14:0/16:0); PG(14:0/16:0); PGP(14:0/16:0); Palmityl-CoA; Phosphate; Pyrophosphate; Tetradecanoyl-CoA; Water

Description:
Cardiolipin (CL) is an important component of the inner mitochondrial membrane where it constitutes about 20% of the total lipid composition. It is essential for the optimal function of numerous enzymes that are involved in mitochondrial energy metabolism (Wikipedia). Cardiolipin biosynthesis occurs mainly in the mitochondria, but there also exists an alternative synthesis route for CDP-diacylglycerol that takes place in the endoplasmic reticulum. This second route may supplement this pathway. All membrane-localized enzymes are coloured dark green in the image. First, dihydroxyacetone phosphate (or glycerone phosphate) from glycolysis is used by the cytosolic enzyme glycerol-3-phosphate dehydrogenase [NAD(+)] to synthesize sn-glycerol 3-phosphate. Second, the mitochondrial outer membrane enzyme glycerol-3-phosphate acyltransferase esterifies an acyl-group to the sn-1 position of sn-glycerol 3-phosphate to form 1-acyl-sn-glycerol 3-phosphate (lysophosphatidic acid or LPA). Third, the enzyme 1-acyl-sn-glycerol-3-phosphate acyltransferase converts LPA into phosphatidic acid (PA or 1,2-diacyl-sn-glycerol 3-phosphate) by esterifying an acyl-group to the sn-2 position of the glycerol backbone. PA is then transferred to the inner mitochondrial membrane to continue cardiolipin synthesis. Fourth, magnesium-dependent phosphatidate cytidylyltransferase catalyzes the conversion of PA into CDP-diacylglycerol. Fifth, CDP-diacylglycerol--glycerol-3-phosphate 3-phosphatidyltransferase synthesizes phosphatidylglycerophosphate (PGP). Sixth, phosphatidylglycerophosphatase and protein-tyrosine phosphatase dephosphorylates PGP to form phosphatidylglycerol (PG). Last, cardiolipin synthase catalyzes the synthesis of cardiolipin by transferring a phosphatidyl group from a second CDP-diacylglycerol to PG. It requires a divalent metal cation cofactor.

References:
PMID 21676256, PMID 22409430